Mergem of Model Exported from COBRA Toolbox translated to bigg (mergem v1.1.0) (felipeg210303/GEMcompare): Transport (part 2 of 2)
Organism: an organism or community that the file does not name
260 reactions and 2 genes.
The model file names no subsystems; reactions are grouped by the subsystem or pathway that their identifiers have in BiGG, VMH, KEGG or MetaCyc, so a group may be only a fragment of its pathway.

134. Iron (II) transport in via proton symport (FE2t2)
   Fe2+ [extracellular space] + H+ [extracellular space] -> Fe2+ [cytoplasm] + H+ [cytoplasm]

135. D-aspartate transport, extracellular (ASPDxt~)
   D-Aspartate [cytoplasm] <-> D-Aspartate [extracellular space]

136. Orotate transport via proton symport (2 H) (OROTt2_2)
   2 H+ [extracellular space] + Orotate [extracellular space] -> 2 H+ [cytoplasm] + Orotate [cytoplasm]

137. L malate reversible transport via proton symport (MALt2r~)
   H+ [extracellular space] + L-Malate [extracellular space] -> H+ [cytoplasm] + L-Malate [cytoplasm]

138. Deoxyuridine transport in via proton symport (durit2)
   Deoxyuridine [extracellular space] + H+ [extracellular space] -> Deoxyuridine [cytoplasm] + H+ [cytoplasm]

139. Cytidine transport in via sodium symport (CYTDt4~)
   Cytidine [extracellular space] + Sodium [extracellular space] -> Cytidine [cytoplasm] + Sodium [cytoplasm]

140. Thymidine transport in via sodium symport (THMDt4~)
   Sodium [extracellular space] + Thymidine [extracellular space] -> Sodium [cytoplasm] + Thymidine [cytoplasm]

141. Uridine transport in via sodium symport (urit4)
   Sodium [extracellular space] + Uridine [extracellular space] -> Sodium [cytoplasm] + Uridine [cytoplasm]

142. Uridine transport in via proton symport (urit2)
   H+ [extracellular space] + Uridine [extracellular space] -> H+ [cytoplasm] + Uridine [cytoplasm]

143. Puromycin efflux  via ABC system (R_PURabc1)
   ATP [cytoplasm] + H2O [cytoplasm] + Puromycin [cytoplasm] -> ADP [cytoplasm] + H+ [cytoplasm] + Phosphate [cytoplasm] + Puromycin [extracellular space]

144. L lysine transport out via proton antiport reversible (lyst6)
   H+ [extracellular space] + L-Lysine [cytoplasm] <-> H+ [cytoplasm] + L-Lysine [extracellular space]

145. Arsenite efflux via ATP hydrolysis (ASO3t8)
   Arsenite [cytoplasm] + ATP [cytoplasm] + H2O [cytoplasm] -> ADP [cytoplasm] + Arsenite [extracellular space] + H+ [cytoplasm] + Phosphate [cytoplasm]

146. Cytosine transport in via proton symport (csnt2)
   Cytosine [extracellular space] + H+ [extracellular space] -> Cytosine [cytoplasm] + H+ [cytoplasm]

147. Guanosine transport in via proton symport (gsnt2pp)
   Guanosine [extracellular space] + H+ [extracellular space] <-> Guanosine [cytoplasm] + H+ [cytoplasm]

148. L-aspartate uptake via facillitated diffusion (ASPt)
   L-Aspartate [extracellular space] <-> L-Aspartate [cytoplasm]

149. Ammonia reversible transport (nh4tpp~)
   Ammonium [extracellular space] <-> Ammonium [cytoplasm]

150. Arsenite transporter via uniport (R_EX_arsni2_e)
   Arsenite [cytoplasm] -> Arsenite [extracellular space]

151. Lactose transport via ABC system (import) (lctsabc)
   ATP [cytoplasm] + H2O [cytoplasm] + Lactose [extracellular space] -> ADP [cytoplasm] + H+ [cytoplasm] + Lactose [cytoplasm] + Phosphate [cytoplasm]

152. Ethanolamine transport inout via proton symport (ethat2pp)
   Ethanolamine [extracellular space] + H+ [extracellular space] <-> Ethanolamine [cytoplasm] + H+ [cytoplasm]

153. Alpha amylase (AAMYL_1~)
   Starch [cytoplasm] -> Dextrin [extracellular space]

154. Dextrin transport in via proton symport (dextrint2)
   Dextrin [extracellular space] + H+ [extracellular space] -> Dextrin [cytoplasm] + H+ [cytoplasm]
   Genes: GAP

155. D mannose transport in via proton symport (MANt2~)
   H+ [extracellular space] + D-Mannose [extracellular space] -> H+ [cytoplasm] + D-Mannose [cytoplasm]

156. D-galacturonate transport via proton symport, reversible (galurt2rpp)
   D-Galacturonate [extracellular space] + H+ [extracellular space] -> D-Galacturonate [cytoplasm] + H+ [cytoplasm]

157. D-glucuronate transport via proton symport, reversible (glcurt2rpp~)
   D-Glucuronate [extracellular space] + H+ [extracellular space] -> D-Glucuronate [cytoplasm] + H+ [cytoplasm]

158. D sorbitol transport in via proton symport (SBTt2~)
   H+ [extracellular space] + D-Sorbitol [extracellular space] -> H+ [cytoplasm] + D-Sorbitol [cytoplasm]

159. Arsenobetaine transport in via proton symport (R_ARSENBt2)
   ARSENOBETAINE [extracellular space] + H+ [extracellular space] -> ARSENOBETAINE [cytoplasm] + H+ [cytoplasm]

160. L-leucine transport in via sodium sympor (LEUt4r)
   L-Leucine [extracellular space] + Sodium [extracellular space] <-> L-Leucine [cytoplasm] + Sodium [cytoplasm]

161. L valine reversible transport via proton symport (valth)
   H+ [extracellular space] + L-Valine [extracellular space] -> H+ [cytoplasm] + L-Valine [cytoplasm]

162. L-arabinose transport via ABC system (arbabc)
   L-Arabinose [extracellular space] + ATP [cytoplasm] + H2O [cytoplasm] -> ADP [cytoplasm] + L-Arabinose [cytoplasm] + H+ [cytoplasm] + Phosphate [cytoplasm]

163. Sodium proton antiporter  HNA is 11 (nat3_1)
   H+ [extracellular space] + Sodium [cytoplasm] -> H+ [cytoplasm] + Sodium [extracellular space]

164. L alanine reversible transport via proton symport (R_ALAt2rL~)
   L-Alanine [extracellular space] + H+ [extracellular space] -> L-Alanine [cytoplasm] + H+ [cytoplasm]

165. D-alanine transport via proton symport (dalat2pp)
   D-Alanine [extracellular space] + H+ [extracellular space] -> D-Alanine [cytoplasm] + H+ [cytoplasm]

166. Zinc transport via ABC system (znabcpp)
   ATP [cytoplasm] + H2O [cytoplasm] + Zinc [extracellular space] -> ADP [cytoplasm] + H+ [cytoplasm] + Phosphate [cytoplasm] + Zinc [cytoplasm]

167. Bile acid transport in via sodium symport (R_BILEt4)
   Bile acid [extracellular space] + Sodium [extracellular space] -> Bile acid [cytoplasm] + Sodium [cytoplasm]

168. Sulfate transport in via proton symport (SO4t2~)
   H+ [extracellular space] + Sulfate [extracellular space] -> H+ [cytoplasm] + Sulfate [cytoplasm]

169. Nitrate transport in via proton symport (no3t2pp)
   H+ [extracellular space] + Nitrate [extracellular space] -> H+ [cytoplasm] + Nitrate [cytoplasm]

170. Nitrate reductase (Ubiquinol-8) (no3r1pp)
   2 H+ [cytoplasm] + Nitrate [cytoplasm] + Ubiquinol-8 [cytoplasm] -> H2O [cytoplasm] + Nitrite [cytoplasm] + 2 hydrogen used in oxidative phosphoryllation reactions [extracellular space] + Ubiquinone-8 [cytoplasm]

171. Nitrite transport, extracellular (NO2t_h)
   Nitrite [cytoplasm] -> Nitrite [extracellular space]

172. Nitrite transport in via proton symport, reversible (NO2t_h~~)
   H+ [extracellular space] + Nitrite [extracellular space] -> H+ [cytoplasm] + Nitrite [cytoplasm]

173. Nitrite transport out via proton antiport (R_NO2t3)
   H+ [extracellular space] + Nitrite [cytoplasm] -> H+ [cytoplasm] + Nitrite [extracellular space]

174. Nitrate reductase (Menaquinol-8) (NO3R2pp~)
   2 H+ [cytoplasm] + Menaquinol 8 [cytoplasm] + Nitrate [cytoplasm] -> H2O [cytoplasm] + Menaquinone 8 [cytoplasm] + Nitrite [cytoplasm] + 2 hydrogen used in oxidative phosphoryllation reactions [extracellular space]

175. Pantothenate reversible transport via proton symport (PNTOt6)
   H+ [extracellular space] + (R)-Pantothenate [extracellular space] <-> H+ [cytoplasm] + (R)-Pantothenate [cytoplasm]

176. Spermidine transport in via proton antiport (SPMDt3i~)
   H+ [cytoplasm] + Spermidine [extracellular space] <-> H+ [extracellular space] + Spermidine [cytoplasm]

177. Tetracyline/H+ Antiport (ttrcyct7pp)
   H+ [extracellular space] + Tetracycline [cytoplasm] -> H+ [cytoplasm] + Tetracycline [extracellular space]

178. Cytochrome oxidase bd (quinol-8: 2 protons) (cytb_b2~)
   2 H+ [cytoplasm] + 0.5 O2 [cytoplasm] + Ubiquinol-8 [cytoplasm] -> H2O [cytoplasm] + 2 hydrogen used in oxidative phosphoryllation reactions [extracellular space] + Ubiquinone-8 [cytoplasm]

179. 2-dehydro-3-deoxy-D-gluconate transport via proton symport, reversible (DD2Gt2)
   2-Dehydro-3-deoxy-D-gluconate [extracellular space] + H+ [extracellular space] <-> 2-Dehydro-3-deoxy-D-gluconate [cytoplasm] + H+ [cytoplasm]

180. D-fructuronate transport via proton symport, reversible (FRUURt2r)
   D-Fructuronate [extracellular space] + H+ [extracellular space] <-> D-Fructuronate [cytoplasm] + H+ [cytoplasm]

181. 5-Dehydro-D-gluconate transport via proton symport, reversible (5DGLCNt2r)
   5-Dehydro-D-gluconate [extracellular space] + H+ [extracellular space] <-> 5-Dehydro-D-gluconate [cytoplasm] + H+ [cytoplasm]

182. D gluconate transport via proton symport (R_GLCNt2r)
   D-Gluconate [extracellular space] + H+ [extracellular space] -> D-Gluconate [cytoplasm] + H+ [cytoplasm]

183. L proline reversible transport via proton symport (SK_pro__L_c~)
   H+ [extracellular space] + L-Proline [extracellular space] -> H+ [cytoplasm] + L-Proline [cytoplasm]

184. L-arabinose transport via proton symport (ARBt2ir)
   L-Arabinose [extracellular space] + H+ [extracellular space] -> L-Arabinose [cytoplasm] + H+ [cytoplasm]

185. L-Lyxose transport (transport mechanism unknown - evidence from biolog data) (LYXtex~)
   L-Lyxose [extracellular space] -> L-Lyxose [cytoplasm]

186. D-xylose transport in via proton symport (xylt2pp)
   H+ [extracellular space] + D-Xylose [extracellular space] -> H+ [cytoplasm] + D-Xylose [cytoplasm]

187. Phosphate transport via ABC system (piabc)
   ATP [cytoplasm] + H2O [cytoplasm] + Phosphate [extracellular space] -> ADP [cytoplasm] + H+ [cytoplasm] + 2 Phosphate [cytoplasm]

188. Formate transport in via proton symport (FORt_c~)
   Formate [extracellular space] + H+ [extracellular space] <-> Formate [cytoplasm] + H+ [cytoplasm]

189. L-arginine transport via ABC system (ARGabc~)
   L-Arginine [extracellular space] + ATP [cytoplasm] + H2O [cytoplasm] -> ADP [cytoplasm] + L-Arginine [cytoplasm] + H+ [cytoplasm] + Phosphate [cytoplasm]

190. Beta glucosidase (bg_mbdg~)
   H2O [extracellular space] + Beta Methylglucoside [cytoplasm] -> D-Glucose [extracellular space] + Methanol [extracellular space]

191. Ferric iron uptake, plasma membrane (R_FE3tex~)
   Iron (Fe3+) [extracellular space] -> Iron (Fe3+) [cytoplasm]

192. Deoxyribose transport via ABC system (DRBabc)
   ATP [cytoplasm] + Deoxyribose [extracellular space] + H2O [cytoplasm] -> ADP [cytoplasm] + Deoxyribose [cytoplasm] + H+ [cytoplasm] + Phosphate [cytoplasm]

193. Cadmium transport out via ABC system (R_CD2abc1), EC 3.6.3.3, 3.6.3.46
   ATP [cytoplasm] + Cadmium [cytoplasm] + H2O [cytoplasm] -> ADP [cytoplasm] + Cadmium [extracellular space] + H+ [cytoplasm] + Phosphate [cytoplasm]

194. Phosphate reversible transport via symport (R_PIt2n~)
   H+ [extracellular space] + Phosphate [extracellular space] <-> H+ [cytoplasm] + Phosphate [cytoplasm]

195. Copper (Cu +1) ABC transporter (CU1abc)
   ATP [cytoplasm] + Cu+ [cytoplasm] + H2O [cytoplasm] -> ADP [cytoplasm] + Cu+ [extracellular space] + H+ [cytoplasm] + Phosphate [cytoplasm]

196. Fatty-acid-CoA ligase (decanoate transport via vectoral Co-A coupling) (FACOAL100t2)
   ATP [cytoplasm] + CoA [cytoplasm] + Decanoate (n-C10:0) [extracellular space] + H+ [extracellular space] -> AMP [cytoplasm] + Decanoyl-CoA (n-C10:0CoA) [cytoplasm] + H+ [cytoplasm] + Diphosphate [cytoplasm]

197. Fatty-acid-CoA ligase (hexadecenoate transport via vectoral Co-A coupling) (FACOAL161t2)
   ATP [cytoplasm] + CoA [cytoplasm] + H+ [extracellular space] + Hexadecenoate (n-C16:1) [extracellular space] -> AMP [cytoplasm] + H+ [cytoplasm] + Hexadecenoyl-CoA (n-C16:1CoA) [cytoplasm] + Diphosphate [cytoplasm]

198. Fatty-acid-CoA ligase (octadecenoate transport via vectoral Co-A coupling) (FACOAL181t2)
   ATP [cytoplasm] + CoA [cytoplasm] + H+ [extracellular space] + Octadecenoate (n-C18:1) [extracellular space] -> AMP [cytoplasm] + H+ [cytoplasm] + Octadecenoyl-CoA (n-C18:1CoA) [cytoplasm] + Diphosphate [cytoplasm]

199. Fatty-acid-CoA ligase (hexanoate transport via vectoral Co-A coupling) (FACOAL60t2)
   ATP [cytoplasm] + CoA [cytoplasm] + H+ [extracellular space] + Hexanoate (n-C6:0) [extracellular space] -> AMP [cytoplasm] + H+ [cytoplasm] + Hexanoyl-CoA (n-C6:0CoA) [cytoplasm] + Diphosphate [cytoplasm]

200. Fatty-acid-CoA ligase (octanoate transport via vectoral Co-A coupling) (FACOAL80t2)
   ATP [cytoplasm] + CoA [cytoplasm] + H+ [extracellular space] + Octanoate (n-C8:0) [extracellular space] -> AMP [cytoplasm] + H+ [cytoplasm] + Octanoyl-CoA (n-C8:0CoA) [cytoplasm] + Diphosphate [cytoplasm]

201. Fatty-acid-CoA ligase (dodecanoate transport via vectoral Co-A coupling) (FACOAL120t2)
   ATP [cytoplasm] + CoA [cytoplasm] + Dodecanoate (n-C12:0) [extracellular space] + H+ [extracellular space] -> AMP [cytoplasm] + Dodecanoyl-CoA (n-C12:0CoA) [cytoplasm] + H+ [cytoplasm] + Diphosphate [cytoplasm]

202. Fatty-acid-CoA ligase (tetradecanoate transport via vectoral Co-A coupling) (FACOAL140t2)
   ATP [cytoplasm] + CoA [cytoplasm] + H+ [extracellular space] + Tetradecanoate (n-C14:0) [extracellular space] -> AMP [cytoplasm] + H+ [cytoplasm] + Diphosphate [cytoplasm] + Tetradecanoyl-CoA (n-C14:0CoA) [cytoplasm]

203. Fatty-acid-CoA ligase (tetradecenoate transport via vectoral Co-A coupling) (FACOAL141t2)
   ATP [cytoplasm] + CoA [cytoplasm] + H+ [extracellular space] + Tetradecenoate (n-C14:1) [cytoplasm] -> AMP [cytoplasm] + H+ [cytoplasm] + Diphosphate [cytoplasm] + Tetradecenoyl-CoA (n-C14:1CoA) [cytoplasm]

204. Fatty-acid-CoA ligase (hexadecanoate transport via vectoral Co-A coupling) (FACOAL160t2)
   ATP [cytoplasm] + CoA [cytoplasm] + H+ [extracellular space] + Hexadecanoate (n-C16:0) [extracellular space] -> AMP [cytoplasm] + H+ [cytoplasm] + Palmitoyl-CoA (n-C16:0CoA) [cytoplasm] + Diphosphate [cytoplasm]

205. Fatty-acid-CoA ligase (octadecanoate transport via vectoral Co-A coupling) (FACOAL180t2)
   ATP [cytoplasm] + CoA [cytoplasm] + H+ [extracellular space] + Octadecanoate (n-C18:0) [extracellular space] -> AMP [cytoplasm] + H+ [cytoplasm] + Diphosphate [cytoplasm] + Stearoyl-CoA (n-C18:0CoA) [cytoplasm]

206. Galactarate transport in via proton symport (galctt2rpp)
   D Galactarate [extracellular space] + H+ [extracellular space] -> D Galactarate [cytoplasm] + H+ [cytoplasm]

207. D-glucarate transport via proton symport, reversible (glcrt2rpp)
   D-Glucarate [extracellular space] + H+ [extracellular space] -> D-Glucarate [cytoplasm] + H+ [cytoplasm]

208. Butanesulfonate transport via ABC system (BUTSabc~)
   ATP [cytoplasm] + Butanesulfonate [extracellular space] + H2O [cytoplasm] -> ADP [cytoplasm] + Butanesulfonate [cytoplasm] + H+ [cytoplasm] + Phosphate [cytoplasm]

209. Ethanesulfonate transport via ABC system (ethsabc)
   ATP [cytoplasm] + Ethanesulfonate [extracellular space] + H2O [cytoplasm] -> ADP [cytoplasm] + Ethanesulfonate [cytoplasm] + H+ [cytoplasm] + Phosphate [cytoplasm]

210. Hexanesulfonate transport via ABC system (R_HEXSabc)
   ATP [cytoplasm] + H2O [cytoplasm] + Hexanesulfonate [extracellular space] -> ADP [cytoplasm] + H+ [cytoplasm] + Hexanesulfonate [cytoplasm] + Phosphate [cytoplasm]

211. Isethionate transport via ABC system (R_ISTNTabc~)
   ATP [cytoplasm] + H2O [cytoplasm] + Isethionate [extracellular space] -> ADP [cytoplasm] + H+ [cytoplasm] + Isethionate [cytoplasm] + Phosphate [cytoplasm]

212. Cysteate transport via ABC system (lcystabcpp)
   L-Cysteate [extracellular space] + ATP [cytoplasm] + H2O [cytoplasm] -> L-Cysteate [cytoplasm] + ADP [cytoplasm] + H+ [cytoplasm] + Phosphate [cytoplasm]

213. MOPS transport via ABC system (mopsabc)
   ATP [cytoplasm] + H2O [cytoplasm] + MOPS [extracellular space] -> ADP [cytoplasm] + H+ [cytoplasm] + MOPS [cytoplasm] + Phosphate [cytoplasm]

214. Methanesulfonate transport via ABC system (R_MSO3abc)
   ATP [cytoplasm] + H2O [cytoplasm] + Methanesulfonate [extracellular space] -> ADP [cytoplasm] + H+ [cytoplasm] + Methanesulfonate [cytoplasm] + Phosphate [cytoplasm]

215. Sulfoacetate transport via ABC system (sulfacabcpp~)
   ATP [cytoplasm] + H2O [cytoplasm] + Sulfoacetate [extracellular space] -> ADP [cytoplasm] + H+ [cytoplasm] + Phosphate [cytoplasm] + Sulfoacetate [cytoplasm]

216. Mercury transport (EX_hg2_e_~)
   Mercury charged 2 [extracellular space] <-> Mercury charged 2 [cytoplasm]

217. Tripeptide Opp3 transport (PROHISGLUtr~)
   ATP [cytoplasm] + H2O [cytoplasm] + Proline-histidine-glutamine tripeptide [extracellular space] -> ADP [cytoplasm] + H+ [cytoplasm] + Phosphate [cytoplasm] + Proline-histidine-glutamine tripeptide [cytoplasm]

218. Dipeptide transport via ABC system  ala asp (DIPEPabc1~)
   Ala L asp L [extracellular space] + ATP [cytoplasm] + H2O [cytoplasm] -> ADP [cytoplasm] + Ala L asp L [cytoplasm] + H+ [cytoplasm] + Phosphate [cytoplasm]

219. Dipeptide transport via ABC system  gly glu (R_DIPEPabc10)
   ATP [cytoplasm] + Gly-Glu [extracellular space] + H2O [cytoplasm] -> ADP [cytoplasm] + Gly-Glu [cytoplasm] + H+ [cytoplasm] + Phosphate [cytoplasm]

220. Dipeptide transport via ABC system  met ala (METALAtr)
   ATP [cytoplasm] + H2O [cytoplasm] + Met-Ala [extracellular space] -> ADP [cytoplasm] + H+ [cytoplasm] + Met-Ala [cytoplasm] + Phosphate [cytoplasm]

221. Dipeptide transport via ABC system  gly asp (GLYASPtr)
   ATP [cytoplasm] + Gly-Asp [extracellular space] + H2O [cytoplasm] -> ADP [cytoplasm] + Gly-Asp [cytoplasm] + H+ [cytoplasm] + Phosphate [cytoplasm]

222. Dipeptide transport via ABC system  gly pro L (GLYPRO-Ltr)
   ATP [cytoplasm] + Gly-Pro [extracellular space] + H2O [cytoplasm] -> ADP [cytoplasm] + Gly-Pro [cytoplasm] + H+ [cytoplasm] + Phosphate [cytoplasm]

223. Dipeptide transport via ABC system  cgly (cglyabcpp)
   ATP [cytoplasm] + Cys Gly [extracellular space] + H2O [cytoplasm] -> ADP [cytoplasm] + Cys Gly [cytoplasm] + H+ [cytoplasm] + Phosphate [cytoplasm]

224. Dipeptide transport via ABC system  ala glu (dipepabc3)
   Ala L glu L [extracellular space] + ATP [cytoplasm] + H2O [cytoplasm] -> ADP [cytoplasm] + Ala L glu L [cytoplasm] + H+ [cytoplasm] + Phosphate [cytoplasm]

225. Dipeptide transport via ABC system  ala gly (DIPEPabc4~)
   L-alanylglycine [extracellular space] + ATP [cytoplasm] + H2O [cytoplasm] -> ADP [cytoplasm] + L-alanylglycine [cytoplasm] + H+ [cytoplasm] + Phosphate [cytoplasm]

226. Dipeptide transport via ABC system  ala his (R_DIPEPabc5)
   Ala-His [extracellular space] + ATP [cytoplasm] + H2O [cytoplasm] -> ADP [cytoplasm] + Ala-His [cytoplasm] + H+ [cytoplasm] + Phosphate [cytoplasm]

227. Dipeptide transport via ABC system  ala leu (R_DIPEPabc6)
   Ala-Leu [extracellular space] + ATP [cytoplasm] + H2O [cytoplasm] -> ADP [cytoplasm] + Ala-Leu [cytoplasm] + H+ [cytoplasm] + Phosphate [cytoplasm]

228. Dipeptide transport via ABC system  gly asn (dipepabc8)
   ATP [cytoplasm] + Gly-Asn [extracellular space] + H2O [cytoplasm] -> ADP [cytoplasm] + Gly-Asn [cytoplasm] + H+ [cytoplasm] + Phosphate [cytoplasm]

229. Dipeptide transport via ABC system  gly gln (dipepabc9)
   ATP [cytoplasm] + Gly-Gln [extracellular space] + H2O [cytoplasm] -> ADP [cytoplasm] + Gly-Gln [cytoplasm] + H+ [cytoplasm] + Phosphate [cytoplasm]

230. Molybdate transport via ABC system (mobdabc)
   ATP [cytoplasm] + H2O [cytoplasm] + Molybdate [extracellular space] -> ADP [cytoplasm] + H+ [cytoplasm] + Molybdate [cytoplasm] + Phosphate [cytoplasm]

231. Manganese transport via ABC system (MNabc~)
   ATP [cytoplasm] + H2O [cytoplasm] + Manganese [extracellular space] -> ADP [cytoplasm] + H+ [cytoplasm] + Manganese [cytoplasm] + Phosphate [cytoplasm]

232. Cadminum transport out via antiport (CD2t4~)
   Cadmium [cytoplasm] + H+ [extracellular space] + Potassium [extracellular space] -> Cadmium [extracellular space] + H+ [cytoplasm] + Potassium [cytoplasm]

233. Potassium transport out via proton antiport (kt3r)
   H+ [extracellular space] + Potassium [cytoplasm] -> H+ [cytoplasm] + Potassium [extracellular space]

234. H+/K+ gastric/non-gastric P-ATPase and ABC ATPase (kabcpp)
   ATP [cytoplasm] + H2O [cytoplasm] + Potassium [extracellular space] -> ADP [cytoplasm] + H+ [extracellular space] + Potassium [cytoplasm] + Phosphate [cytoplasm]

235. Potassium transport via uniport (facilitated diffusion) (EX_k_e)
   Potassium [extracellular space] <-> Potassium [cytoplasm]

236. Cobalt (Co+2) ABC transporter (COBALT2abc)
   ATP [cytoplasm] + Co2+ [cytoplasm] + H2O [cytoplasm] -> ADP [cytoplasm] + Co2+ [extracellular space] + H+ [cytoplasm] + Phosphate [cytoplasm]

237. Citrate transport in via Co complex (citt13)
   Citrate [extracellular space] + Co2+ [extracellular space] + H+ [extracellular space] -> Citrate [cytoplasm] + Co2+ [cytoplasm] + H+ [cytoplasm]

238. Cobalt (Co+2) transport out via proton antiport (COBALT2t3)
   Co2+ [cytoplasm] + H+ [extracellular space] -> Co2+ [extracellular space] + H+ [cytoplasm]

239. Arsenic efflux pump protein;Arsenical-resistance protein ACR3(BSU25790);Arsenical pump membrane protein(BSU36030) (arsnat1~)
   Arsenate [extracellular space] -> Arsenate [cytoplasm]

240. Arsenate transporter (ASO4t4)
   Arsenate [cytoplasm] + Sodium [extracellular space] -> Arsenate [extracellular space] + Sodium [cytoplasm]

241. Arsenate transporter (arsnat1~~)
   Arsenate [extracellular space] -> Arsenate [cytoplasm]

242. Substrate-specific component BioY of biotin ECF transporter (BIOTINt_h~)
   ATP [cytoplasm] + Biotin [extracellular space] + H2O [cytoplasm] -> ADP [cytoplasm] + Biotin [cytoplasm] + H+ [cytoplasm] + Phosphate [cytoplasm]

243. Substrate-specific component BioY of biotin ECF transporter (rxn05223r)
   ATP [cytoplasm] + Biotin [cytoplasm] + H2O [cytoplasm] -> ADP [cytoplasm] + Biotin [extracellular space] + H+ [cytoplasm] + Phosphate [cytoplasm]

244. Menaquinol oxidase  71 protons (cytb_b2)
   2 H+ [cytoplasm] + Menaquinol 7 [cytoplasm] + 0.5 O2 [cytoplasm] -> H2O [cytoplasm] + Menaquinone 7 [cytoplasm] + 2 hydrogen used in oxidative phosphoryllation reactions [extracellular space]

245. Succinate dehydrogenase (SUCD5_BS~)
   FADH2 [cytoplasm] + 2 H+ [extracellular space] + Menaquinone 7 [cytoplasm] -> FAD [cytoplasm] + 2 H+ [cytoplasm] + Menaquinol 7 [cytoplasm]

246. Cytochrome c reductase  menaquinol 7 3 protons (CYOR3m~)
   2 Ferricytochrome c [cytoplasm] + H+ [cytoplasm] + Menaquinol 7 [cytoplasm] -> 2 Ferrocytochrome c [cytoplasm] + Menaquinone 7 [cytoplasm] + 3 hydrogen used in oxidative phosphoryllation reactions [extracellular space]

247. Citrate transport in via Ca complex (CITt14~)
   Calcium [extracellular space] + Citrate [extracellular space] + H+ [extracellular space] -> Calcium [cytoplasm] + Citrate [cytoplasm] + H+ [cytoplasm]

248. Calcium transport inout via proton antiporter (CAt8)
   Calcium [cytoplasm] + H+ [extracellular space] <-> Calcium [extracellular space] + H+ [cytoplasm]

249. Citrate transport in via Mg complex (CITt10~)
   Citrate [extracellular space] + H+ [extracellular space] + Magnesium [extracellular space] -> Citrate [cytoplasm] + H+ [cytoplasm] + Magnesium [cytoplasm]

250. Magnesium transport in/out via permease (no H+) (MG2t~)
   Magnesium [cytoplasm] <-> Magnesium [extracellular space]

251. Isocitrate transport in via Mg complex (icitt10)
   H+ [extracellular space] + Isocitrate [extracellular space] + Magnesium [extracellular space] -> H+ [cytoplasm] + Isocitrate [cytoplasm] + Magnesium [cytoplasm]

252. L cysteine reversible transport via proton symport (cyst_h)
   L-Cysteine [extracellular space] + H+ [extracellular space] -> L-Cysteine [cytoplasm] + H+ [cytoplasm]

253. L-cysteine export via ABC system (cytoplasm to periplasm) (CYSabc2)
   ATP [cytoplasm] + L-Cysteine [cytoplasm] + H2O [cytoplasm] -> ADP [cytoplasm] + L-Cysteine [extracellular space] + H+ [cytoplasm] + Phosphate [cytoplasm]

254. L-cysteine uptake via ABC system (cysabc)
   ATP [cytoplasm] + L-Cysteine [extracellular space] + H2O [cytoplasm] -> ADP [cytoplasm] + L-Cysteine [cytoplasm] + H+ [cytoplasm] + Phosphate [cytoplasm]

255. L lactate reversible transport via proton symport (L__LACt2rpp~)
   H+ [extracellular space] + L-Lactate [extracellular space] <-> H+ [cytoplasm] + L-Lactate [cytoplasm]

256. Malate HNa lactate antiporter (MALt10~)
   2 H+ [extracellular space] + L-Lactate [cytoplasm] + L-Malate [extracellular space] + Sodium [cytoplasm] -> 2 H+ [cytoplasm] + L-Lactate [extracellular space] + L-Malate [cytoplasm] + Sodium [extracellular space]

257. D-ribose transport via ABC system (EX_rib-D(e)~)
   ATP [cytoplasm] + H2O [cytoplasm] + D-Ribose [extracellular space] -> ADP [cytoplasm] + H+ [cytoplasm] + Phosphate [cytoplasm] + D-Ribose [cytoplasm]

258. D ribose transport out via ABC system (RIBabc2)
   ATP [cytoplasm] + H2O [cytoplasm] + D-Ribose [cytoplasm] -> ADP [cytoplasm] + H+ [cytoplasm] + Phosphate [cytoplasm] + D-Ribose [extracellular space]

259. Copper transport via ABC system (cuabc)
   ATP [cytoplasm] + Copper [extracellular space] + H2O [cytoplasm] -> ADP [cytoplasm] + Copper [cytoplasm] + H+ [cytoplasm] + Phosphate [cytoplasm]

260. Copper export via ATPase (CU2abcu_syn), EC 3.6.3, 3.6.3.4
   ATP [cytoplasm] + Copper [cytoplasm] + H2O [cytoplasm] -> ADP [cytoplasm] + Copper [extracellular space] + H+ [cytoplasm] + Phosphate [cytoplasm]